Cardiolipin Biosynthesis CL(10:0/i-16:0/i-19:0/i-24:0) (SMP0181862, PW183554)

Organism: Homo sapiens
Category: Metabolite Pathway / Metabolic

Summary
Cardiolipin (CL) is an important component of the inner mitochondrial membrane where it constitutes about 20% of the total lipid composition. It is essential for the optimal function of numerous enzymes that are involved in mitochondrial energy metabolism (Wikipedia). Cardiolipin biosynthesis occurs mainly in the mitochondria, but there also exists an alternative synthesis route for CDP-diacylglycerol that takes place in the endoplasmic reticulum. This second route may supplement this pathway. All membrane-localized enzymes are coloured dark green in the image. First, dihydroxyacetone phosphate (or glycerone phosphate) from glycolysis is used by the cytosolic enzyme glycerol-3-phosphate dehydrogenase [NAD(+)] to synthesize sn-glycerol 3-phosphate. Second, the mitochondrial outer membrane enzyme glycerol-3-phosphate acyltransferase esterifies an acyl-group to the sn-1 position of sn-glycerol 3-phosphate to form 1-acyl-sn-glycerol 3-phosphate (lysophosphatidic acid or LPA). Third, the enzyme 1-acyl-sn-glycerol-3-phosphate acyltransferase converts LPA into phosphatidic acid (PA or 1,2-diacyl-sn-glycerol 3-phosphate) by esterifying an acyl-group to the sn-2 position of the glycerol backbone. PA is then transferred to the inner mitochondrial membrane to continue cardiolipin synthesis. Fourth, magnesium-dependent phosphatidate cytidylyltransferase catalyzes the conversion of PA into CDP-diacylglycerol. Fifth, CDP-diacylglycerol--glycerol-3-phosphate 3-phosphatidyltransferase synthesizes phosphatidylglycerophosphate (PGP). Sixth, phosphatidylglycerophosphatase and protein-tyrosine phosphatase dephosphorylates PGP to form phosphatidylglycerol (PG). Last, cardiolipin synthase catalyzes the synthesis of cardiolipin by transferring a phosphatidyl group from a second CDP-diacylglycerol to PG. It requires a divalent metal cation cofactor.

Proteins
Glycerol-3-phosphate dehydrogenase [NAD(+)], cytoplasmic (GPD1, P21695); 1-Acyl-sn-glycerol-3-phosphate acyltransferase epsilon (AGPAT5, Q9NUQ2); Phosphatidate cytidylyltransferase 2 (CDS2, O95674); CDP-diacylglycerol--glycerol-3-phosphate 3-phosphatidyltransferase, mitochondrial (PGS1, Q32NB8); Phosphatidylglycerophosphatase and protein-tyrosine phosphatase 1 (PTPMT1, Q8WUK0); Cardiolipin synthase (CRLS1, Q9UJA2); Glycerol-3-phosphate acyltransferase

Genes in the diagram
GPAM

Metabolites
CDP-DG(i-19:0/i-24:0); Coenzyme A; Cytidine monophosphate; Cytidine triphosphate; Decanoyl-CoA; Dihydroxyacetone phosphate; Glycerol 3-phosphate; Hydrogen Ion; Isohexadecanoyl-CoA; LysoPA(10:0/0:0); NAD; NADH; PA(10:0/i-16:0); PG(16:0/16:0); Phosphate; Pyrophosphate; Water

Reactions among these elements
1. Dihydroxyacetone phosphate + NADH => Glycerol 3-phosphate + NAD; catalyst: Glycerol-3-phosphate dehydrogenase [NAD(+)], cytoplasmic (GPD1)
2. Decanoyl-CoA + Glycerol 3-phosphate => Coenzyme A + LysoPA(10:0/0:0); catalyst: Glycerol-3-phosphate acyltransferase (GPAM), glycerol-3-phosphate acyltransferase
3. LysoPA(10:0/0:0) + Isohexadecanoyl-CoA => Coenzyme A + PA(10:0/i-16:0); catalyst: 1-Acyl-sn-glycerol-3-phosphate acyltransferase epsilon

References
PMID 16678169, PMID 21173190, PMID 22409430, PMID 16460752, PMID 24549054, PMID 7772607, PMID 14702039, PMID 17974005